Model Exported from COBRA Toolbox (emilpaulitz/PCM): diacylglycerol synthesis, chloroplast
Organism: an organism or community that the file does not name
5 reactions and 1 gene.

1. phosphatic acid phosphatase, EC 3.1.3.4
   H2O, water [chloroplast] + [GP1001] PA(16:0/16:0) [chloroplastMembrane] => Orthophosphate [chloroplast] + [GL0201] DG(16:0/16:0) [chloroplastMembrane]
   Genes: ATSah_0_5G64640
   Evidence: PMID 17652095

2. phosphatic acid phosphatase, EC 3.1.3.4
   H2O, water [chloroplast] + [GP1001] PA(18:1(9Z)/16:0), prokaryotic [chloroplastMembrane] => Orthophosphate [chloroplast] + [GL0201] DG(18:1(9Z)/16:0), prokaryotic [chloroplastMembrane]
   Genes: ATSah_0_5G64640
   Evidence: PMID 17652095

3. phosphatic acid phosphatase, EC 3.1.3.4
   H2O, water [chloroplast] + [GP1001] PA(16:0/18:2(9Z,12Z)), eukaryotic [chloroplastMembrane] => Orthophosphate [chloroplast] + [GL0201] DG(16:0/18:2(9Z,12Z)), eukaryotic [chloroplastMembrane]
   Genes: ATSah_0_5G64640
   Evidence: PMID 17652095

4. phosphatic acid phosphatase, EC 3.1.3.4
   H2O, water [chloroplast] + [GP1001] PA(18:2(9Z,12Z)/18:2(9Z,12Z)) [chloroplastMembrane] => Orthophosphate [chloroplast] + [GL0201] DG(18:2(9Z,12Z)/18:2(9Z,12Z)) [chloroplastMembrane]
   Genes: ATSah_0_5G64640
   Evidence: PMID 17652095

5. phosphatic acid phosphatase, EC 3.1.3.4
   H2O, water [chloroplast] + [GP1001] PA(18:1(9Z)_18:2(9Z,12Z)) [chloroplastMembrane] => Orthophosphate [chloroplast] + [GL0201] DG(18:1(9Z)_18:2(9Z,12Z)) [chloroplastMembrane]
   Genes: ATSah_0_5G64640
   Evidence: PMID 17652095